Pathway: Biosynthesis of secondary metabolites - Bombus pascuorum (common carder bee) (part 2 of 2)
KEGG pathway bpas01110
Organism: Bombus pascuorum (common carder bee) (Eukaryotes > Animals > Insects > Hymenoptera)
Genes are placed on KEGG's reference pathway by orthology. The organism may not use every step.

## Further reactions
  Links Triacylglycerol and 1,2-Diacyl-sn-glycerol. Triacylglycerol + CoA <=> 1,2-Diacyl-sn-glycerol + Acyl-CoA (R02251, EC 2.3.1.20). Catalysed by diacylglycerol O-acyltransferase 1: mdy (132911328).
  Phosphatidylcholine <=> (9Z,12Z,15Z)-Octadecatrienoic acid. Phosphatidylcholine + H2O <=> 1-Acyl-sn-glycero-3-phosphocholine + (9Z,12Z,15Z)-Octadecatrienoic acid (R07859, EC 3.1.1.4). Catalysed by secretory phospholipase A2: 132908586, 132911527, Pla2 (132911528), 132912661, GXIVsPLA2 (132913475), 132913905, 132914231; calcium-independent phospholipase A2: iPLA2-VIA (132913173).
  Phosphatidylethanolamine <=> 1,2-Diacyl-sn-glycerol. Phosphatidylethanolamine + H2O <=> 1,2-Diacyl-sn-glycerol + Ethanolamine phosphate (R02052, EC 3.1.4.62). Catalysed by sphingomyelin synthase / ceramide phosphoethanolamine synthase / phosphatidylethanolamine phospholipase C: 132909731; ceramide phosphoethanolamine synthase / phosphatidylethanolamine phospholipase C: SMSr (132907963).
  Phosphatidylethanolamine <=> 1,2-Diacyl-sn-glycerol. CDP-ethanolamine + 1,2-Diacyl-sn-glycerol <=> CMP + Phosphatidylethanolamine (R02057, EC 2.7.8.1). Catalysed by ethanolaminephosphotransferase: 132914697; choline/ethanolamine phosphotransferase: bbc (132912043).
  ADP <=> ATP. ATP + NDP <=> ADP + Nucleoside triphosphate (R00331, EC 2.7.4.6). Catalysed by nucleoside-diphosphate kinase: 132904850, nmdyn-D7 (132909397), awd (132916717).
  L-Ornithine <=> L-Glutamate 5-semialdehyde. L-Ornithine + 2-Oxoglutarate <=> L-Glutamate 5-semialdehyde + L-Glutamate (R00667, EC 2.6.1.13). Catalysed by ornithine--oxo-acid transaminase: Oat (132911736).
  L-Glutamate 5-semialdehyde <=> L-Glutamyl 5-phosphate. L-Glutamate 5-semialdehyde + Orthophosphate + NADP+ <=> L-Glutamyl 5-phosphate + NADPH + H+ (R03313, EC 1.2.1.41). Catalysed by delta-1-pyrroline-5-carboxylate synthetase: P5CS.
  L-Ornithine <=> Putrescine. L-Ornithine <=> Putrescine + CO2 (R00670, EC 4.1.1.17). Catalysed by ornithine decarboxylase: 132906546, 132906574, 132906616.
  S-Adenosylmethioninamine + Putrescine <=> Spermidine. S-Adenosylmethioninamine + Putrescine <=> 5'-Methylthioadenosine + Spermidine (R01920, EC 2.5.1.16). Catalysed by spermidine synthase: SpdS (132911105).
  sn-Glycerol 3-phosphate <=> Glycerone phosphate. sn-Glycerol 3-phosphate + NAD+ <=> Glycerone phosphate + NADH + H+ (R00842, EC 1.1.1.8). Catalysed by glycerol-3-phosphate dehydrogenase (NAD+): Gpdh1 (132905895), 132905896.
  sn-Glycerol 3-phosphate <=> Glycerone phosphate. sn-Glycerol 3-phosphate + FAD <=> Glycerone phosphate + FADH2 (R00848, EC 1.1.5.3). Catalysed by glycerol-3-phosphate dehydrogenase: Gpo1 (132914978).
  sn-Glycerol 3-phosphate <=> 1-Acyl-sn-glycerol 3-phosphate. sn-Glycerol 3-phosphate + Acyl-CoA <=> 1-Acyl-sn-glycerol 3-phosphate + CoA (R00851, EC 2.3.1.15). Catalysed by glycerol-3-phosphate O-acyltransferase 1/2: mino (132912225); glycerol-3-phosphate O-acyltransferase 3/4: Gpat4 (132911919).
  D-Ribulose 5-phosphate <=> D-Xylulose 5-phosphate (R01529, EC 5.1.3.1). Catalysed by ribulose-phosphate 3-epimerase: Rpe (132906635).
  4-Hydroxy-3-polyprenylbenzoate <=> 3,4-Dihydroxy-5-polyprenylbenzoate. 4-Hydroxy-3-polyprenylbenzoate + 2 Reduced [2Fe-2S] ferredoxin + Oxygen + 2 H+ <=> 3,4-Dihydroxy-5-polyprenylbenzoate + 2 Oxidized [2Fe-2S] ferredoxin + H2O (R08770, EC 1.14.15.45). Catalysed by 4-hydroxy-3-polyprenylbenzoate 5-hydroxylase / 2-methoxy-6-polyprenylphenol 4-hydroxylase: Coq6 (132913040).
  3,4-Dihydroxy-5-polyprenylbenzoate <=> 3-Methoxy-4-hydroxy-5-polyprenylbenzoate. 3,4-Dihydroxy-5-polyprenylbenzoate + S-Adenosyl-L-methionine <=> 3-Methoxy-4-hydroxy-5-polyprenylbenzoate + S-Adenosyl-L-homocysteine (R08771, EC 2.1.1.114). Catalysed by polyprenyldihydroxybenzoate methyltransferase / 3-demethylubiquinol 3-O-methyltransferase: Coq3 (132914827).
  3-Methoxy-4-hydroxy-5-polyprenylbenzoate <=> 2-Polyprenyl-6-methoxyphenol. 3-Methoxy-4-hydroxy-5-polyprenylbenzoate <=> 2-Polyprenyl-6-methoxyphenol + CO2 (R08772, EC 4.1.1.130). Catalysed by 4-hydroxy-3-methoxy-5-polyprenylbenzoate decarboxylase: 132916666.
  2-Polyprenyl-6-methoxyphenol <=> 2-Polyprenyl-6-methoxy-1,4-benzoquinone. 2-Polyprenyl-6-methoxyphenol + Oxygen <=> 2-Polyprenyl-6-methoxy-1,4-benzoquinone + H2O (R08773, EC 1.14.13.-). Catalysed by 4-hydroxy-3-polyprenylbenzoate 5-hydroxylase / 2-methoxy-6-polyprenylphenol 4-hydroxylase: Coq6.
  2-Polyprenyl-6-methoxy-1,4-benzoquinone <=> 2-Polyprenyl-3-methyl-6-methoxy-1,4-benzoquinone. 2-Polyprenyl-6-methoxy-1,4-benzoquinone + S-Adenosyl-L-methionine <=> 2-Polyprenyl-3-methyl-6-methoxy-1,4-benzoquinone + S-Adenosyl-L-homocysteine (R08774). Catalysed by 2-methoxy-6-polyprenyl-1,4-benzoquinol methylase: Coq5.
  2-Polyprenyl-3-methyl-6-methoxy-1,4-benzoquinone <=> 2-Polyprenyl-3-methyl-5-hydroxy-6-methoxy-1,4-benzoquinone. 2-Polyprenyl-3-methyl-6-methoxy-1,4-benzoquinone + Reduced acceptor + Oxygen <=> 2-Polyprenyl-3-methyl-5-hydroxy-6-methoxy-1,4-benzoquinone + Acceptor + H2O (R08775, EC 1.14.13.-). Catalysed by 3-demethoxyubiquinol 3-hydroxylase: Coq7.
  2-Polyprenyl-3-methyl-5-hydroxy-6-methoxy-1,4-benzoquinone <=> Ubiquinone. 2-Polyprenyl-3-methyl-5-hydroxy-6-methoxy-1,4-benzoquinone + S-Adenosyl-L-methionine <=> Ubiquinone + S-Adenosyl-L-homocysteine (R08781, EC 2.1.1.64). Catalysed by polyprenyldihydroxybenzoate methyltransferase / 3-demethylubiquinol 3-O-methyltransferase: Coq3.
  2-Polyprenyl-3-methyl-6-methoxy-1,4-benzoquinone <=> 2-Polyprenyl-3-methyl-5-hydroxy-6-methoxy-1,4-benzoquinone. 2-Polyprenyl-3-methyl-6-methoxy-1,4-benzoquinone + NADH + Oxygen <=> 2-Polyprenyl-3-methyl-5-hydroxy-6-methoxy-1,4-benzoquinone + NAD+ + H2O (R13408, EC 1.14.13.253). Catalysed by 3-demethoxyubiquinone 3-hydroxylase (NADH): Coq7.
  D-Fructose 6-phosphate <=> D-Fructose 1,6-bisphosphate. ATP + D-Fructose 6-phosphate <=> ADP + D-Fructose 1,6-bisphosphate (R00756, EC 2.7.1.11). Catalysed by 6-phosphofructokinase 1: Pfk (132908838).
  D-Fructose 1,6-bisphosphate <=> Glycerone phosphate + D-Glyceraldehyde 3-phosphate (R01068, EC 4.1.2.13). Catalysed by fructose-bisphosphate aldolase, class I: Ald1 (132907247), 132907260.
  D-Glyceraldehyde 3-phosphate <=> Glycerone phosphate (R01015, EC 5.3.1.1). Catalysed by triosephosphate isomerase (TIM): Tpi (132911038).
  D-Glyceraldehyde 3-phosphate <=> 3-Phospho-D-glyceroyl phosphate. D-Glyceraldehyde 3-phosphate + Orthophosphate + NAD+ <=> 3-Phospho-D-glyceroyl phosphate + NADH + H+ (R01061, EC 1.2.1.12). Catalysed by glyceraldehyde 3-phosphate dehydrogenase (phosphorylating): 132908944, 132908945.
  D-Glyceraldehyde 3-phosphate + D-Fructose 6-phosphate <=> D-Erythrose 4-phosphate + D-Xylulose 5-phosphate. D-Fructose 6-phosphate + D-Glyceraldehyde 3-phosphate <=> D-Erythrose 4-phosphate + D-Xylulose 5-phosphate (R01067, EC 2.2.1.1). Catalysed by transketolase: 132908273.
  D-Glyceraldehyde 3-phosphate + Sedoheptulose 7-phosphate <=> D-Xylulose 5-phosphate + D-Ribose 5-phosphate. Sedoheptulose 7-phosphate + D-Glyceraldehyde 3-phosphate <=> D-Ribose 5-phosphate + D-Xylulose 5-phosphate (R01641, EC 2.2.1.1). Catalysed by transketolase: 132908273.
  D-Ribose 5-phosphate <=> 5-Phospho-alpha-D-ribose 1-diphosphate. ATP + D-Ribose 5-phosphate <=> AMP + 5-Phospho-alpha-D-ribose 1-diphosphate (R01049, EC 2.7.6.1). Catalysed by ribose-phosphate pyrophosphokinase: Prps (132916549).
  D-Ribose 5-phosphate <=> D-Ribulose 5-phosphate (R01056, EC 5.3.1.6). Catalysed by ribose 5-phosphate isomerase A: Rpi (132912029).
  D-Glyceraldehyde 3-phosphate + Sedoheptulose 7-phosphate <=> D-Erythrose 4-phosphate + D-Fructose 6-phosphate. Sedoheptulose 7-phosphate + D-Glyceraldehyde 3-phosphate <=> D-Erythrose 4-phosphate + D-Fructose 6-phosphate (R08575, EC 2.2.1.2). Catalysed by transaldolase: Taldo (132907862).
  D-Fructose 6-phosphate <=> D-Fructose 1,6-bisphosphate. D-Fructose 1,6-bisphosphate + H2O <=> D-Fructose 6-phosphate + Orthophosphate (R00762, EC 3.1.3.11). Catalysed by fructose-1,6-bisphosphatase I: fbp (132915201).
  L-2-Aminoadipate <=> 2-Oxoadipate. L-2-Aminoadipate + 2-Oxoglutarate <=> 2-Oxoadipate + L-Glutamate (R01939, EC 2.6.1.39). Catalysed by kynurenine/2-aminoadipate aminotransferase: 132911022, 132912431.
  2-Oxoadipate <=> Glutaryl-CoA. 2-Oxoadipate + CoA + NAD+ <=> Glutaryl-CoA + CO2 + NADH + H+ (R01933, EC 1.2.1.-). Catalysed by dihydrolipoyl dehydrogenase: 132914118; 2-oxoglutarate dehydrogenase E2 component (dihydrolipoamide succinyltransferase): 132912881; 2-oxoadipate dehydrogenase E1 component: 132908501.
  Glutaryl-CoA <=> Crotonoyl-CoA. Glutaryl-CoA + Electron-transferring flavoprotein <=> Crotonoyl-CoA + Reduced electron-transferring flavoprotein + CO2 (R02488, EC 1.3.8.6). Catalysed by glutaryl-CoA dehydrogenase: 132906734.
  L-2-Aminoadipate 6-semialdehyde <=> N6-(L-1,3-Dicarboxypropyl)-L-lysine. N6-(L-1,3-Dicarboxypropyl)-L-lysine + NAD+ + H2O <=> L-Glutamate + L-2-Aminoadipate 6-semialdehyde + NADH + H+ (R02313, EC 1.5.1.9). Catalysed by alpha-aminoadipic semialdehyde synthase: LKRSDH (132908982).
  N6-(L-1,3-Dicarboxypropyl)-L-lysine <=> L-Lysine. N6-(L-1,3-Dicarboxypropyl)-L-lysine + NADP+ + H2O <=> L-Lysine + 2-Oxoglutarate + NADPH + H+ (R00716, EC 1.5.1.8). Catalysed by alpha-aminoadipic semialdehyde synthase: LKRSDH.
  L-2-Aminoadipate <=> L-2-Aminoadipate 6-semialdehyde. L-2-Aminoadipate 6-semialdehyde + NAD+ + H2O <=> L-2-Aminoadipate + NADH + H+ (R03102, EC 1.2.1.31). Catalysed by aldehyde dehydrogenase family 7 member A1: Aldh7A1.
  L-2-Aminoadipate <=> L-2-Aminoadipate 6-semialdehyde. L-2-Aminoadipate 6-semialdehyde + NADP+ + H2O <=> L-2-Aminoadipate + NADPH + H+ (R03103, EC 1.2.1.31). Catalysed by aldehyde dehydrogenase family 7 member A1: Aldh7A1.
  Cephalosporin C <=> (7R)-7-(5-Carboxy-5-oxopentanoyl)aminocephalosporinate. Cephalosporin C + H2O + Oxygen <=> (7R)-7-(5-Carboxy-5-oxopentanoyl)aminocephalosporinate + Ammonia + Hydrogen peroxide (R07400, EC 1.4.3.3). Catalysed by D-amino-acid oxidase: Daao2 (132908167).
  S-Adenosyl-L-methionine <=> S-Adenosylmethioninamine. S-Adenosyl-L-methionine + H+ <=> S-Adenosylmethioninamine + CO2 (R00178, EC 4.1.1.50). Catalysed by S-adenosylmethionine decarboxylase: SamDC (132909259).
  L-Arginine <=> Urea + L-Ornithine. L-Arginine + H2O <=> L-Ornithine + Urea (R00551, EC 3.5.3.1). Catalysed by arginase: arg (132908777).
  L-Arginine <=> L-Citrulline. 2 L-Arginine + 4 Oxygen + 3 NADPH + 3 H+ <=> 2 Nitric oxide + 2 L-Citrulline + 3 NADP+ + 4 H2O (R00557, EC 1.14.13.39). Catalysed by nitric-oxide synthase, brain: Nos (132904985).
  Isocitrate <=> 2-Oxoglutarate. Isocitrate + NAD+ <=> 2-Oxoglutarate + CO2 + NADH + H+ (R00709, EC 1.1.1.41). Catalysed by isocitrate dehydrogenase (NAD+): Idh3g (132906572), Idh3a (132909882), Idh3b (132910467).
  Isocitrate <=> Oxalosuccinate. Isocitrate + NADP+ <=> Oxalosuccinate + NADPH + H+ (R01899, EC 1.1.1.42). Catalysed by isocitrate dehydrogenase: Idh (132907198).
  Oxalosuccinate <=> 2-Oxoglutarate. Oxalosuccinate <=> 2-Oxoglutarate + CO2 (R00268, EC 1.1.1.42). Catalysed by isocitrate dehydrogenase: Idh.
  (S)-Malate <=> Fumarate. (S)-Malate <=> Fumarate + H2O (R01082, EC 4.2.1.2). Catalysed by fumarate hydratase, class II: 132908771.
  D-Glucose 1-phosphate <=> alpha-D-Glucose 6-phosphate (R00959, EC 5.4.2.2). Catalysed by phosphoglucomutase: Pgm1 (132911760); phosphoglucomutase / phosphopentomutase: Pgm2a (132910717).
  alpha-D-Glucose 6-phosphate <=> beta-D-Glucose 6-phosphate (R02739, EC 5.1.3.15, 5.3.1.9). Catalysed by glucose-6-phosphate 1-epimerase: 132909022; glucose-6-phosphate isomerase: Pgi (132907767).
  beta-D-Glucose 6-phosphate <=> D-Glucono-1,5-lactone 6-phosphate. beta-D-Glucose 6-phosphate + NADP+ <=> D-Glucono-1,5-lactone 6-phosphate + NADPH + H+ (R02736, EC 1.1.1.363, 1.1.1.49). Catalysed by glucose-6-phosphate 1-dehydrogenase: Zw (132907661).
  D-Glucono-1,5-lactone 6-phosphate <=> 6-Phospho-D-gluconate. D-Glucono-1,5-lactone 6-phosphate + H2O <=> 6-Phospho-D-gluconate (R02035, EC 3.1.1.31). Catalysed by 6-phosphogluconolactonase: Pgls (132916842).
  6-Phospho-D-gluconate <=> D-Ribulose 5-phosphate. 6-Phospho-D-gluconate + NADP+ <=> D-Ribulose 5-phosphate + CO2 + NADPH + H+ (R01528, EC 1.1.1.44). Catalysed by 6-phosphogluconate dehydrogenase: Pgd (132916074).
  6-Phospho-D-gluconate <=> D-Ribulose 5-phosphate. 6-Phospho-D-gluconate + NAD+ <=> D-Ribulose 5-phosphate + CO2 + NADH + H+ (R10221, EC 1.1.1.343). Catalysed by 6-phosphogluconate dehydrogenase: Pgd.
  beta-D-Glucose 6-phosphate <=> D-Glucono-1,5-lactone 6-phosphate. beta-D-Glucose 6-phosphate + NAD+ <=> D-Glucono-1,5-lactone 6-phosphate + NADH + H+ (R10907, EC 1.1.1.363). Catalysed by glucose-6-phosphate 1-dehydrogenase: Zw.
  alpha-D-Glucose 6-phosphate <=> beta-D-Fructose 6-phosphate (R02740, EC 5.3.1.9). Catalysed by glucose-6-phosphate isomerase: Pgi.
  alpha-D-Glucose 6-phosphate <=> D-Fructose 6-phosphate (R13199, EC 5.3.1.9). Catalysed by glucose-6-phosphate isomerase: Pgi.
  D-Glucose 1-phosphate <=> D-Glucose 6-phosphate (R08639, EC 5.4.2.2). Catalysed by phosphoglucomutase: Pgm1.
  D-Glucose 6-phosphate <=> D-Glucose. ATP + D-Glucose <=> ADP + D-Glucose 6-phosphate (R00299, EC 2.7.1.1). Catalysed by hexokinase: 132910127, Hex-A (132912275).
  D-Glucose <=> D-Glucono-1,5-lactone. D-Glucose + Quinone <=> D-Glucono-1,5-lactone + Hydroquinone (R00305, EC 1.1.5.9). Catalysed by glucose 1-dehydrogenase (FAD, quinone): 132906692, 132906916, 132913032, 132913035.
  D-Glucono-1,5-lactone <=> D-Gluconic acid. D-Glucono-1,5-lactone + H2O <=> D-Gluconic acid (R01519, EC 3.1.1.17). Catalysed by gluconolactonase: 132914740, 132914741.
  D-Glucose 6-phosphate <=> D-Fructose 6-phosphate (R00771, EC 5.3.1.9). Catalysed by glucose-6-phosphate isomerase: Pgi.
  D-Glucose 6-phosphate <=> 1D-myo-Inositol 3-phosphate (R07324, EC 5.5.1.4). Catalysed by myo-inositol-1-phosphate synthase: Inos (132909242).
  1D-myo-Inositol 3-phosphate <=> myo-Inositol. 1D-myo-Inositol 3-phosphate + H2O <=> myo-Inositol + Orthophosphate (R01187, EC 3.1.3.25). Catalysed by myo-inositol-1(or 4)-monophosphatase: 132904740, 132906016, 132906017, 132914229.
  myo-Inositol <=> 2,4,6/3,5-Pentahydroxycyclohexanone. myo-Inositol + NAD+ <=> 2,4,6/3,5-Pentahydroxycyclohexanone + NADH + H+ (R01183, EC 1.1.1.18). Catalysed by myo-inositol 2-dehydrogenase / D-chiro-inositol 1-dehydrogenase: 132914892.
  Starch <=> D-Glucose 1-phosphate. Starch + Orthophosphate <=> Amylose + D-Glucose 1-phosphate (R02111, EC 2.4.1.1). Catalysed by glycogen phosphorylase: Glyp (132906254); glycogen debranching enzyme: 132916571.
  Starch <=> Maltose + Dextrin. Starch <=> Dextrin + Maltose (R02112, EC 3.2.1.1). Catalysed by alpha-amylase: 132911089.
  Maltodextrin <=> Maltose. Maltodextrin + H2O <=> Maltose (R11262, EC 3.2.1.1). Catalysed by alpha-amylase: 132911089.
  alpha,alpha-Trehalose <=> D-Glucose. alpha,alpha-Trehalose + H2O <=> 2 D-Glucose (R00010, EC 3.2.1.28). Catalysed by alpha,alpha-trehalase: 132908271, 132913362.
  Succinate <=> Succinyl-CoA. GTP + Succinate + CoA <=> GDP + Orthophosphate + Succinyl-CoA (R00432, EC 6.2.1.4). Catalysed by succinyl-CoA synthetase alpha subunit: Scsalpha1 (132909648); succinyl-CoA synthetase beta subunit: 132912035, 132912036, ScsbetaG (132913304).
  Succinate <=> Succinyl-CoA. ITP + Succinate + CoA <=> IDP + Orthophosphate + Succinyl-CoA (R00727, EC 6.2.1.4). Catalysed by succinyl-CoA synthetase alpha subunit: Scsalpha1; succinyl-CoA synthetase beta subunit: 132912035, 132912036, ScsbetaG.
  Succinate <=> Fumarate. Quinone + Succinate <=> Hydroquinone + Fumarate (R02164, EC 1.3.5.1). Catalysed by succinate dehydrogenase (ubiquinone) flavoprotein subunit: SdhA (132905505), 132905664; succinate dehydrogenase (ubiquinone) iron-sulfur subunit: SdhB (132905001), 132905119; succinate dehydrogenase (ubiquinone) cytochrome b560 subunit: 132913359; succinate dehydrogenase (ubiquinone) membrane anchor subunit: SdhD (132916101).
  L-Threonine <=> Glycine. L-Threonine <=> Glycine + Acetaldehyde (R00751, EC 4.1.2.48). Catalysed by threonine aldolase: 132915248.
  L-Threonine <=> 2-Oxobutanoate. L-Threonine <=> 2-Oxobutanoate + Ammonia (R00996, EC 4.3.1.19). Catalysed by threonine dehydratase: Srr.
  Fe-coproporphyrin III <=> Coproporphyrin III. Fe-coproporphyrin III + 2 H+ <=> Coproporphyrin III + Fe2+ (R11329, EC 4.99.1.9). Catalysed by protoporphyrin/coproporphyrin ferrochelatase: FeCH.
  Aminofructose 6-phosphate <=> Iminoerythrose 4-phosphate. Aminofructose 6-phosphate + D-Ribose 5-phosphate <=> Iminoerythrose 4-phosphate + Sedoheptulose 7-phosphate (R06590, EC 2.2.1.1). Catalysed by transketolase: 132908273.
  AMP <=> ADP. ATP + AMP <=> 2 ADP (R00127, EC 2.7.4.3). Catalysed by adenylate kinase: 132905057, Ak2 (132906364), Ak1 (132916714); adenylate kinase: Ak6 (132910288).
  AMP <=> IMP. AMP + H2O <=> IMP + Ammonia (R00181, EC 3.5.4.6). Catalysed by AMP deaminase: AMPdeam (132915142).
  IMP <=> 1-(5'-Phosphoribosyl)-5-formamido-4-imidazolecarboxamide. IMP + H2O <=> 1-(5'-Phosphoribosyl)-5-formamido-4-imidazolecarboxamide (R01127, EC 3.5.4.10). Catalysed by phosphoribosylaminoimidazolecarboxamide formyltransferase / IMP cyclohydrolase: 132906578.
  IMP <=> Xanthosine 5'-phosphate. IMP + NAD+ + H2O <=> Xanthosine 5'-phosphate + NADH + H+ (R01130, EC 1.1.1.205). Catalysed by IMP dehydrogenase: 132910977, ras (132913038).
  Xanthosine 5'-phosphate <=> Xanthosine. Xanthosine 5'-phosphate + H2O <=> Xanthosine + Orthophosphate (R02719, EC 3.1.3.5). Catalysed by 5'-nucleotidase: Nt5b (132911643); 5'-nucleotidase: 132913350.
  Xanthosine <=> Xanthine. Xanthosine + Orthophosphate <=> Xanthine + alpha-D-Ribose 1-phosphate (R02297, EC 2.4.2.1). Catalysed by purine-nucleoside phosphorylase: 132908525.
  AMP <=> ADP. Nucleoside triphosphate + AMP <=> NDP + ADP (R00333, EC 2.7.4.10). Catalysed by nucleoside-triphosphate--adenylate kinase: Ak3 (132907022).
  Sulfate <=> Adenylyl sulfate. ATP + Sulfate <=> Diphosphate + Adenylyl sulfate (R00529, EC 2.7.7.4). Catalysed by 3'-phosphoadenosine 5'-phosphosulfate synthase: Papss (132909237), 132914556.
  L-Asparagine <=> L-Aspartate. ATP + L-Aspartate + L-Glutamine + H2O <=> AMP + Diphosphate + L-Asparagine + L-Glutamate (R00578, EC 6.3.5.4). Catalysed by asparagine synthase (glutamine-hydrolysing): AsnS (132905510).
  N-Acetylornithine <=> L-Ornithine. N-Acetylornithine + H2O <=> Acetate + L-Ornithine (R00669, EC 3.5.1.14). Catalysed by aminoacylase: 132914823.
  (S)-Lactate <=> Pyruvate. (S)-Lactate + NAD+ <=> Pyruvate + NADH + H+ (R00703, EC 1.1.1.27). Catalysed by L-lactate dehydrogenase: 132904554, 132904555, 132904575, 132904672.
  Ethanol <=> Acetaldehyde. Ethanol + NADP+ <=> Acetaldehyde + NADPH + H+ (R00746, EC 1.1.1.2). Catalysed by alcohol dehydrogenase (NADP+): 132912885, 132913305.
  Ethanol <=> Acetaldehyde. Ethanol + NAD+ <=> Acetaldehyde + NADH + H+ (R00754, EC 1.1.1.1). Catalysed by S-(hydroxymethyl)glutathione dehydrogenase / alcohol dehydrogenase: Fdh (132909787).
  5-Phosphoribosylamine <=> 5-Phospho-alpha-D-ribose 1-diphosphate. 5-Phosphoribosylamine + Diphosphate + L-Glutamate <=> L-Glutamine + 5-Phospho-alpha-D-ribose 1-diphosphate + H2O (R01072, EC 2.4.2.14). Catalysed by amidophosphoribosyltransferase: 132905398.
  L-Leucine <=> 4-Methyl-2-oxopentanoate. L-Leucine + 2-Oxoglutarate <=> 4-Methyl-2-oxopentanoate + L-Glutamate (R01090, EC 2.6.1.42). Catalysed by branched-chain amino acid aminotransferase: Bcat.
  Butanoyl-CoA <=> Crotonoyl-CoA. Butanoyl-CoA + FAD <=> FADH2 + Crotonoyl-CoA (R01175, EC 1.3.3.6, 1.3.8.1, 1.3.8.7). Catalysed by acyl-CoA oxidase: Acox3, 132912165, 132912166, 132912167; butyryl-CoA dehydrogenase: Arc42 (132907986); acyl-CoA dehydrogenase: Mcad (132916548); short-chain 2-methylacyl-CoA dehydrogenase: 132911799.
  alpha-D-Glucose <=> beta-D-Glucose (R01602, EC 5.1.3.3). Catalysed by aldose 1-epimerase: 132907130, 132910952.
  beta-D-Glucose <=> beta-D-Glucose 6-phosphate. ATP + beta-D-Glucose <=> ADP + beta-D-Glucose 6-phosphate (R01600, EC 2.7.1.1). Catalysed by hexokinase: 132910127, Hex-A.
  beta-D-Glucose <=> beta-D-Glucose 6-phosphate. beta-D-Glucose + ADP <=> beta-D-Glucose 6-phosphate + AMP (R09086, EC 2.7.1.147). Catalysed by ADP-dependent glucokinase: 132907434.
  alpha-D-Glucose <=> alpha-D-Glucose 6-phosphate. ATP + alpha-D-Glucose <=> ADP + alpha-D-Glucose 6-phosphate (R01786, EC 2.7.1.1). Catalysed by hexokinase: 132910127, Hex-A.
  2-Hexaprenyl-3-methyl-5-hydroxy-6-methoxy-1,4-benzoquinone <=> Ubiquinone-6. 2-Hexaprenyl-3-methyl-5-hydroxy-6-methoxy-1,4-benzoquinone + S-Adenosyl-L-methionine <=> Ubiquinone-6 + S-Adenosyl-L-homocysteine (R02175, EC 2.1.1.64). Catalysed by polyprenyldihydroxybenzoate methyltransferase / 3-demethylubiquinol 3-O-methyltransferase: Coq3.
  Bilirubin <=> Bilirubin beta-diglucuronide. 2 UDP-glucuronate + Bilirubin <=> 2 UDP + Bilirubin beta-diglucuronide (R02389, EC 2.4.1.17). Catalysed by glucuronosyltransferase: 132907251, 132907252, 132907253, 132909440, 132909595, 132910935, 132911342, 132911365, 132911384, 132916242.
  Bilirubin beta-diglucuronide <=> D-Urobilinogen. Bilirubin beta-diglucuronide + 2 H2O + 3 Reduced acceptor <=> D-Urobilinogen + 2 D-Glucuronate + 3 Acceptor (R04979, EC 3.2.1.31). Catalysed by beta-glucuronidase: 132906386.
  Bilirubin <=> Biliverdin. Bilirubin + NAD+ <=> Biliverdin + NADH + H+ (R02391, EC 1.3.1.24). Catalysed by biliverdin reductase / flavin reductase: 132912730.
  Bilirubin <=> Biliverdin. Bilirubin + NADP+ <=> Biliverdin + NADPH + H+ (R02393, EC 1.3.1.24). Catalysed by biliverdin reductase / flavin reductase: 132912730.
  Long-chain acyl-CoA <=> Long-chain alcohol. Long-chain acyl-CoA + 2 NADPH + 2 H+ <=> Long-chain alcohol + 2 NADP+ + CoA (R10104, EC 1.2.1.84). Catalysed by alcohol-forming fatty acyl-CoA reductase: 132910305, 132910343, 132911145, 132911148, 132911157, 132911212, 132911213, 132911876, 132911952, 132914023, 132914069, FAR1 (132914089), 132914128, 132914139, 132915040, 132915181, 132915182, 132915238, 132915240, 132915241, 132915328, 132915329, 132915367, 132916025.
  (S)-3-Hydroxybutanoyl-CoA <=> Crotonoyl-CoA. (S)-3-Hydroxybutanoyl-CoA <=> Crotonoyl-CoA + H2O (R03026, EC 4.2.1.17). Catalysed by enoyl-CoA hydratase: Echs1 (132914709); enoyl-CoA hydratase / long-chain 3-hydroxyacyl-CoA dehydrogenase: Mtpalpha (132907369).
  (S)-2-Methylbutanoyl-CoA <=> 2-Methylbut-2-enoyl-CoA. (S)-2-Methylbutanoyl-CoA + Acceptor <=> 2-Methylbut-2-enoyl-CoA + Reduced acceptor (R03172, EC 1.3.8.1, 1.3.8.5, 1.3.8.7). Catalysed by butyryl-CoA dehydrogenase: Arc42; acyl-CoA dehydrogenase: Mcad; short-chain 2-methylacyl-CoA dehydrogenase: 132911799.
  Links (S)-2-Methylbutanoyl-CoA and CoA. (S)-2-Methylbutanoyl-CoA + Enzyme N6-(dihydrolipoyl)lysine <=> CoA + [Dihydrolipoyllysine-residue (2-methylpropanoyl)transferase] S-(2-methylbutanoyl)dihydrolipoyllysine (R03174, EC 2.3.1.168). Catalysed by 2-oxoisovalerate dehydrogenase E2 component (dihydrolipoyl transacylase): Dbct (132906731).
  (2E,6E)-Farnesol <=> 2-trans,6-trans-Farnesal. (2E,6E)-Farnesol + NADP+ <=> 2-trans,6-trans-Farnesal + NADPH + H+ (R03264, EC 1.1.1.216). Catalysed by NADP+-dependent farnesol dehydrogenase: 132907040, 132907045, 132907053, 132912183, 132915416, 132915425.
  5-Phosphoribosylamine <=> 5'-Phosphoribosylglycinamide. ATP + 5-Phosphoribosylamine + Glycine <=> ADP + Orthophosphate + 5'-Phosphoribosylglycinamide (R04144, EC 6.3.4.13). Catalysed by phosphoribosylamine--glycine ligase / phosphoribosylglycinamide formyltransferase / phosphoribosylformylglycinamidine cyclo-ligase: Gart (132905112).
  5'-Phosphoribosylglycinamide <=> 5'-Phosphoribosyl-N-formylglycinamide. 10-Formyltetrahydrofolate + 5'-Phosphoribosylglycinamide <=> Tetrahydrofolate + 5'-Phosphoribosyl-N-formylglycinamide (R04325, EC 2.1.2.2). Catalysed by phosphoribosylamine--glycine ligase / phosphoribosylglycinamide formyltransferase / phosphoribosylformylglycinamidine cyclo-ligase: Gart.
  5'-Phosphoribosyl-N-formylglycinamide <=> 2-(Formamido)-N1-(5'-phosphoribosyl)acetamidine. ATP + 5'-Phosphoribosyl-N-formylglycinamide + L-Glutamine + H2O <=> ADP + Orthophosphate + 2-(Formamido)-N1-(5'-phosphoribosyl)acetamidine + L-Glutamate (R04463, EC 6.3.5.3). Catalysed by phosphoribosylformylglycinamidine synthase: Pfas (132912686).
  2-(Formamido)-N1-(5'-phosphoribosyl)acetamidine <=> Aminoimidazole ribotide. ATP + 2-(Formamido)-N1-(5'-phosphoribosyl)acetamidine <=> ADP + Orthophosphate + Aminoimidazole ribotide (R04208, EC 6.3.3.1). Catalysed by phosphoribosylamine--glycine ligase / phosphoribosylglycinamide formyltransferase / phosphoribosylformylglycinamidine cyclo-ligase: Gart.
  1-(5-Phospho-D-ribosyl)-5-amino-4-imidazolecarboxylate <=> Aminoimidazole ribotide. 1-(5-Phospho-D-ribosyl)-5-amino-4-imidazolecarboxylate <=> Aminoimidazole ribotide + CO2 (R04209, EC 4.1.1.21). Catalysed by phosphoribosylaminoimidazole carboxylase / phosphoribosylaminoimidazole-succinocarboxamide synthase: Paics (132905409).
  1-(5-Phospho-D-ribosyl)-5-amino-4-imidazolecarboxylate <=> 1-(5'-Phosphoribosyl)-5-amino-4-(N-succinocarboxamide)-imidazole. ATP + 1-(5-Phospho-D-ribosyl)-5-amino-4-imidazolecarboxylate + L-Aspartate <=> ADP + Orthophosphate + 1-(5'-Phosphoribosyl)-5-amino-4-(N-succinocarboxamide)-imidazole (R04591, EC 6.3.2.6). Catalysed by phosphoribosylaminoimidazole carboxylase / phosphoribosylaminoimidazole-succinocarboxamide synthase: Paics.
  1-(5'-Phosphoribosyl)-5-amino-4-(N-succinocarboxamide)-imidazole <=> 1-(5'-Phosphoribosyl)-5-amino-4-imidazolecarboxamide. 1-(5'-Phosphoribosyl)-5-amino-4-(N-succinocarboxamide)-imidazole <=> Fumarate + 1-(5'-Phosphoribosyl)-5-amino-4-imidazolecarboxamide (R04559, EC 4.3.2.2). Catalysed by adenylosuccinate lyase: Adsl (132913363).
  1-(5'-Phosphoribosyl)-5-amino-4-imidazolecarboxamide <=> 1-(5'-Phosphoribosyl)-5-formamido-4-imidazolecarboxamide. 10-Formyltetrahydrofolate + 1-(5'-Phosphoribosyl)-5-amino-4-imidazolecarboxamide <=> Tetrahydrofolate + 1-(5'-Phosphoribosyl)-5-formamido-4-imidazolecarboxamide (R04560, EC 2.1.2.3). Catalysed by phosphoribosylaminoimidazolecarboxamide formyltransferase / IMP cyclohydrolase: 132906578.
  (2S,3S)-3-Hydroxy-2-methylbutanoyl-CoA <=> 2-Methylacetoacetyl-CoA. (2S,3S)-3-Hydroxy-2-methylbutanoyl-CoA + NAD+ <=> 2-Methylacetoacetyl-CoA + NADH + H+ (R04203, EC 1.1.1.178, 1.1.1.35). Catalysed by 3-hydroxyacyl-CoA dehydrogenase / 3-hydroxy-2-methylbutyryl-CoA dehydrogenase: 132907124, scu (132916712).
  (2S,3S)-3-Hydroxy-2-methylbutanoyl-CoA <=> 2-Methylbut-2-enoyl-CoA. (2S,3S)-3-Hydroxy-2-methylbutanoyl-CoA <=> 2-Methylbut-2-enoyl-CoA + H2O (R04204, EC 4.2.1.17). Catalysed by enoyl-CoA hydratase: Echs1; enoyl-CoA hydratase / long-chain 3-hydroxyacyl-CoA dehydrogenase: Mtpalpha.
  1,7-Dimethylxanthine <=> 1,7-Dimethyluric acid. 1,7-Dimethylxanthine + Oxygen + H2O <=> 1,7-Dimethyluric acid + Hydrogen peroxide (R07977, EC 1.17.3.2). Catalysed by xanthine dehydrogenase/oxidase: ry (132906316), 132914842.
  alpha-D-Glucose <=> alpha-D-Glucose 6-phosphate. alpha-D-Glucose + ADP <=> alpha-D-Glucose 6-phosphate + AMP (R09085, EC 2.7.1.147). Catalysed by ADP-dependent glucokinase: 132907434.
  Very-long-chain (3R)-3-hydroxyacyl-CoA <=> Very-long-chain 3-oxoacyl-CoA. Very-long-chain (3R)-3-hydroxyacyl-CoA + NADP+ <=> Very-long-chain 3-oxoacyl-CoA + NADPH + H+ (R10826, EC 1.1.1.330). Catalysed by 17beta-estradiol 17-dehydrogenase / very-long-chain 3-oxoacyl-CoA reductase: 132912415, 132916819.
  Very-long-chain (3R)-3-hydroxyacyl-CoA <=> Very-long-chain trans-2,3-dehydroacyl-CoA. Very-long-chain (3R)-3-hydroxyacyl-CoA <=> Very-long-chain trans-2,3-dehydroacyl-CoA + H2O (R10827, EC 4.2.1.134). Catalysed by very-long-chain (3R)-3-hydroxyacyl-CoA dehydratase: Hacd1 (132908532), Hacd2 (132911694).
  Very-long-chain trans-2,3-dehydroacyl-CoA <=> Very-long-chain acyl-CoA. Very-long-chain acyl-CoA + NADP+ <=> Very-long-chain trans-2,3-dehydroacyl-CoA + NADPH + H+ (R10828, EC 1.3.1.93). Catalysed by very-long-chain enoyl-CoA reductase: Sc2 (132912813).
  UDP-glucose <=> D-Glucose 1-phosphate. UTP + D-Glucose 1-phosphate <=> Diphosphate + UDP-glucose (R00289, EC 2.7.7.9). Catalysed by UTP--glucose-1-phosphate uridylyltransferase: UGP (132914947).
  UDP-glucose <=> Amylose. UDP-glucose + Amylose <=> UDP + Amylose (R00292, EC 2.4.1.11). Catalysed by glycogen synthase: GlyS (132907075).
  D-Fructose <=> D-Fructose 6-phosphate. ATP + D-Fructose <=> ADP + D-Fructose 6-phosphate (R00760, EC 2.7.1.1). Catalysed by hexokinase: 132910127, Hex-A.
  Sucrose <=> D-Fructose. Sucrose + H2O <=> D-Fructose + D-Glucose (R00801, EC 3.2.1.20). Catalysed by alpha-glucosidase: Hbg3 (132910290), Hbg2 (132914063), 132914108; lysosomal alpha-glucosidase: 132906156.
  UDP-glucose <=> alpha,alpha'-Trehalose 6-phosphate. UDP-glucose + alpha-D-Glucose 6-phosphate <=> UDP + alpha,alpha'-Trehalose 6-phosphate (R02737, EC 2.4.1.15). Catalysed by trehalose 6-phosphate synthase/phosphatase: Tps1 (132908178).
  alpha,alpha'-Trehalose 6-phosphate <=> alpha,alpha-Trehalose. alpha,alpha'-Trehalose 6-phosphate + H2O <=> alpha,alpha-Trehalose + Orthophosphate (R02778, EC 3.1.3.12). Catalysed by trehalose 6-phosphate synthase/phosphatase: Tps1.
  (S)-3-Methyl-2-oxopentanoic acid + Enzyme N6-(lipoyl)lysine <=> [Dihydrolipoyllysine-residue (2-methylpropanoyl)transferase] S-(2-methylbutanoyl)dihydrolipoyllysine + CO2 (R04225, EC 1.2.4.4). Catalysed by 2-oxoisovalerate dehydrogenase E1 component subunit alpha: BckdhA (132912977); 2-oxoisovalerate dehydrogenase E1 component subunit beta: BckdhB (132909616).
  Enzyme N6-(dihydrolipoyl)lysine + NAD+ <=> Enzyme N6-(lipoyl)lysine + NADH + H+ (R07618, EC 1.8.1.4). Catalysed by dihydrolipoyl dehydrogenase: 132914118.

## Other genes on the map
  132916887: putative inositol monophosphatase 3 [K15759; EC 3.1.3.7]

## Modules complete in this genome
  C10-C20 isoprenoid biosynthesis, non-plant eukaryotes (M00367)
  C5 isoprenoid biosynthesis, mevalonate pathway (M00095)
